Pyrimidine metabolism in an organism or community that the file does not name
Subsystem of SRR9220399.asm1 (Gibbons-Lab/2021_microbiome_course_data), a genome-scale metabolic model of an organism or community that the file does not name. It holds 8 reactions and 7 genes.
The model file names no subsystems; reactions are grouped by the subsystem or pathway that their identifiers have in BiGG, VMH, KEGG or MetaCyc, so a group may be only a fragment of its pathway.

1. DCTP deaminase (DCTPD2), EC 3.5.4.13
   CTP + H2O + H+ -> Ammonium + UTP  (cytosol)
   Genes: k141_264_25

2. RNTR4_2
   Reduced FMN + UTP -> DUTP + FMN C17H19N4O9P + H2O  (cytosol)
   Genes: k141_90_33

3. Dihydropyrimidinase (DHPD), EC 3.5.2.2
   5,6-dihydrouracil + H2O -> N-Carbamoyl-beta-alanine + H+  (cytosol)
   Genes: k141_110_10

4. Pyrimidine-nucleoside phosphorylase (cytosine) (PYNP1), EC 2.4.2.2
   Cytosine + Alpha-D-Ribose 1-phosphate <-> Cytidine + Phosphate  (cytosol)
   Genes: k141_169_47

5. ITP:cytidine 5'-phosphotransferase (ITCY), EC 2.7.1.48
   Cytidine + ITP -> CMP + H+ + IDP  (cytosol)
   Genes: k141_264_26

6. Pyruvate kinase(5) (PYK5), EC 2.7.1.40
   H+ + IDP + Phosphoenolpyruvate -> ITP + Pyruvate  (cytosol)
   Genes: k141_245_122 or k141_275_59

7. Uridine kinase (ITP:Uridine) (URIK3), EC 2.7.1.48
   ITP + Uridine -> H+ + IDP + UMP  (cytosol)
   Genes: k141_264_26

8. RNTR3_2
   CTP + Reduced FMN -> DCTP + FMN C17H19N4O9P + H2O  (cytosol)
   Genes: k141_90_33